Glycine, serine, alanine, and threonine metabolism in Shigella dysenteriae Sd197
Subsystem of AGORA 1.03 Shigella dysenteriae Sd197, a genome-scale metabolic model of Shigella dysenteriae Sd197. It holds 20 reactions and 25 genes.

1. aspartate kinase, irreversible
   L-aspartate(1-) + ATP → 4-Phospho-L-aspartate + ADP  (cytosol)
   Genes: 300267.13.peg.1 or 300267.13.peg.4464 or 300267.13.peg.4978

2. aspartate-semialdehyde dehydrogenase, EC 1.2.1.11
   L-Aspartate 4-semialdehyde + NADP+ + phosphate ⇌ 4-Phospho-L-aspartate + H+ + NADPH  (cytosol)
   Genes: 300267.13.peg.4250

3. Choline sulfate sulfohydrolase, EC 3.1.6.6
   Choline sulfate + H2O → Choline + H+ + sulfate  (cytosol)
   Genes: g.231.peg.4698 or g.231.peg.1567

4. choline dehydrogenase, EC 1.1.1, 1.1.1.1
   Choline + NAD+ → betaine aldehyde + H+ + NADH  (cytosol)
   Genes: g.231.peg.774 or g.231.peg.1679 or g.231.peg.4308

5. homoserine dehydrogenase (NADH)
   L-homoserine + NAD+ ⇌ L-Aspartate 4-semialdehyde + H+ + NADH  (cytosol)
   Genes: 300267.13.peg.1 or 300267.13.peg.4464

6. homoserine dehydrogenase (NADPH), EC 1.1.1.3
   L-homoserine + NADP+ ⇌ L-Aspartate 4-semialdehyde + H+ + NADPH  (cytosol)
   Genes: 300267.13.peg.1 or 300267.13.peg.4464

7. homoserine kinase, EC 2.7.1.39
   ATP + L-homoserine → ADP + H+ + O-phosphonato-L-homoserine(2-)  (cytosol)
   Genes: 300267.13.peg.2

8. Threonine Synthase, EC 4.2.3.1
   H2O + O-phosphonato-L-homoserine(2-) → phosphate + L-threonine  (cytosol)
   Genes: 300267.13.peg.3

9. Threonine aldolase
   L-threonine → acetaldehyde + Glycine  (cytosol)
   Genes: 300267.13.peg.2886

10. glycine-cleavage complex, EC 1.4.4.2
   Glycine + H+ + Lipoylprotein → S-Aminomethyldihydrolipoylprotein + CO2  (cytosol)
   Genes: g.231.peg.3355

11. glycine cleavage complex, EC 2.1.2.10
   S-Aminomethyldihydrolipoylprotein + 5,6,7,8-Tetrahydrofolate → Dihydrolipolprotein + 5,10-Methylenetetrahydrofolate + Ammonium  (cytosol)
   Genes: (g.231.peg.3186 and g.231.peg.3621) or g.231.peg.2129

12. glycine-cleavage complex, EC 1.8.1.4
   Dihydrolipolprotein + NAD+ → H+ + Lipoylprotein + NADH  (cytosol)
   Genes: g.231.peg.778 or (g.231.peg.3355 and g.231.peg.3186) or (unknown gene and g.231.peg.3186 and unknown gene)

13. Glycine Hydroxymethyltransferase, Reversible, EC 2.1.2.1
   L-serine + 5,6,7,8-Tetrahydrofolate ⇌ Glycine + H2O + 5,10-Methylenetetrahydrofolate  (cytosol)
   Genes: 300267.13.peg.3305

14. glycine C-acetyltransferase, EC 2.3.1.29, 2.3.1.37
   Acetyl-CoA + Glycine ⇌ L-2-amino-3-oxobutanoic acid + CoA  (cytosol)

15. L-threonine dehydrogenase, EC 1.1.1.103
   NAD+ + L-threonine → L-2-amino-3-oxobutanoic acid + H+ + NADH  (cytosol)
   Genes: 300267.13.peg.4765

16. L-Threonine Deaminase, EC 4.3.1.19
   L-threonine → 2-Oxobutanoate + Ammonium  (cytosol)
   Genes: 300267.13.peg.3955 or 300267.13.peg.4689

17. 3-Phospho-D-glycerateNAD+ 2-oxidoreductase
   3-Phospho-D-glycerate + NAD+ ⇌ 3-phosphonatooxypyruvate(3-) + H+ + NADH  (cytosol)
   Genes: 300267.13.peg.3787

18. Phosphoserine Transaminase, EC 2.6.1.52
   3-phosphonatooxypyruvate(3-) + L-glutamate(1-) → 2-Oxoglutarate + O-Phospho-L-serine  (cytosol)
   Genes: 300267.13.peg.2839

19. Phosphoserine Phosphatase (L-Serine), EC 3.1.3.3
   H2O + O-Phospho-L-serine → phosphate + L-serine  (cytosol)
   Genes: 300267.13.peg.5511

20. d_Serine deaminase, EC 4.3.1.18
   D-serine → Ammonium + pyruvate  (cytosol)
   Genes: g.231.peg.2198